Pathway: Purine metabolism - Solibacillus silvestris DSM 12223
KEGG pathway ssil00230
Organism: Solibacillus silvestris DSM 12223 (Prokaryotes > Bacteria > Bacilli > Solibacillus)
The steps and any description are KEGG's general ones. This genome's genes are matched to them by orthology.
Class: Metabolism > Nucleotide metabolism

## De novo purine biosynthesis, PRPP + glutamine => IMP (module M00048, complete in this genome)
1) 5-Phospho-alpha-D-ribose 1-diphosphate + L-Glutamine => 5-Phosphoribosylamine. 5-Phosphoribosylamine + Diphosphate + L-Glutamate <=> L-Glutamine + 5-Phospho-alpha-D-ribose 1-diphosphate + H2O (R01072, EC 2.4.2.14). Catalysed by amidophosphoribosyltransferase: SOLI23_16350.
2) 5-Phosphoribosylamine => 5'-Phosphoribosylglycinamide. ATP + 5-Phosphoribosylamine + Glycine <=> ADP + Orthophosphate + 5'-Phosphoribosylglycinamide (R04144, EC 6.3.4.13). Catalysed by phosphoribosylamine---glycine ligase: SOLI23_16330.
3) 5'-Phosphoribosylglycinamide => 5'-Phosphoribosyl-N-formylglycinamide. 10-Formyltetrahydrofolate + 5'-Phosphoribosylglycinamide <=> Tetrahydrofolate + 5'-Phosphoribosyl-N-formylglycinamide (R04325, EC 2.1.2.2). Catalysed by phosphoribosylglycinamide formyltransferase 1: SOLI23_16340.
4) 5'-Phosphoribosyl-N-formylglycinamide => 2-(Formamido)-N1-(5'-phosphoribosyl)acetamidine. ATP + 5'-Phosphoribosyl-N-formylglycinamide + L-Glutamine + H2O <=> ADP + Orthophosphate + 2-(Formamido)-N1-(5'-phosphoribosyl)acetamidine + L-Glutamate (R04463, EC 6.3.5.3). Catalysed by phosphoribosylformylglycinamidine synthase subunit PurS: SOLI23_16365; phosphoribosylformylglycinamidine synthase subunit PurQ / glutaminase: SOLI23_16360; phosphoribosylformylglycinamidine synthase subunit PurL: SOLI23_16355.
5) 2-(Formamido)-N1-(5'-phosphoribosyl)acetamidine => Aminoimidazole ribotide. ATP + 2-(Formamido)-N1-(5'-phosphoribosyl)acetamidine <=> ADP + Orthophosphate + Aminoimidazole ribotide (R04208, EC 6.3.3.1). Catalysed by phosphoribosylformylglycinamidine cyclo-ligase: SOLI23_16345.
6) Aminoimidazole ribotide => 5-Carboxyamino-1-(5-phospho-D-ribosyl)imidazole. ATP + Aminoimidazole ribotide + HCO3- <=> ADP + Orthophosphate + 5-Carboxyamino-1-(5-phospho-D-ribosyl)imidazole (R07404, EC 6.3.4.18). Catalysed by 5-(carboxyamino)imidazole ribonucleotide synthase: SOLI23_16380.
7) 5-Carboxyamino-1-(5-phospho-D-ribosyl)imidazole <=> 1-(5-Phospho-D-ribosyl)-5-amino-4-imidazolecarboxylate (R07405, EC 5.4.99.18). Catalysed by 5-(carboxyamino)imidazole ribonucleotide mutase: SOLI23_16385.
8) 1-(5-Phospho-D-ribosyl)-5-amino-4-imidazolecarboxylate <=> 1-(5'-Phosphoribosyl)-5-amino-4-(N-succinocarboxamide)-imidazole. ATP + 1-(5-Phospho-D-ribosyl)-5-amino-4-imidazolecarboxylate + L-Aspartate <=> ADP + Orthophosphate + 1-(5'-Phosphoribosyl)-5-amino-4-(N-succinocarboxamide)-imidazole (R04591, EC 6.3.2.6). Catalysed by phosphoribosylaminoimidazole-succinocarboxamide synthase: SOLI23_05400, SOLI23_16370.
9) 1-(5'-Phosphoribosyl)-5-amino-4-(N-succinocarboxamide)-imidazole <=> 1-(5'-Phosphoribosyl)-5-amino-4-imidazolecarboxamide. 1-(5'-Phosphoribosyl)-5-amino-4-(N-succinocarboxamide)-imidazole <=> Fumarate + 1-(5'-Phosphoribosyl)-5-amino-4-imidazolecarboxamide (R04559, EC 4.3.2.2). Catalysed by adenylosuccinate lyase: SOLI23_16375.
10) 1-(5'-Phosphoribosyl)-5-amino-4-imidazolecarboxamide => 1-(5'-Phosphoribosyl)-5-formamido-4-imidazolecarboxamide. 10-Formyltetrahydrofolate + 1-(5'-Phosphoribosyl)-5-amino-4-imidazolecarboxamide <=> Tetrahydrofolate + 1-(5'-Phosphoribosyl)-5-formamido-4-imidazolecarboxamide (R04560, EC 2.1.2.3). Catalysed by phosphoribosylaminoimidazolecarboxamide formyltransferase / IMP cyclohydrolase: purH (SOLI23_16335).
11) 1-(5'-Phosphoribosyl)-5-formamido-4-imidazolecarboxamide <=> IMP. IMP + H2O <=> 1-(5'-Phosphoribosyl)-5-formamido-4-imidazolecarboxamide (R01127, EC 3.5.4.10). Catalysed by phosphoribosylaminoimidazolecarboxamide formyltransferase / IMP cyclohydrolase: purH.

## Guanine ribonucleotide biosynthesis, IMP => GDP,GTP (module M00050, complete in this genome)
1) IMP => Xanthosine 5'-phosphate. IMP + NAD+ + H2O <=> Xanthosine 5'-phosphate + NADH + H+ (R01130, EC 1.1.1.205). Catalysed by IMP dehydrogenase: SOLI23_18345.
2) Xanthosine 5'-phosphate => GMP. ATP + Xanthosine 5'-phosphate + Ammonia <=> AMP + Diphosphate + GMP (R01230, EC 6.3.5.2). Catalysed by GMP synthase (glutamine-hydrolysing): SOLI23_16460. Alternatively: ATP + Xanthosine 5'-phosphate + L-Glutamine + H2O <=> AMP + Diphosphate + GMP + L-Glutamate (R01231, EC 6.3.5.2). Catalysed by GMP synthase (glutamine-hydrolysing): SOLI23_16460.
3) GMP <=> GDP. ATP + GMP <=> ADP + GDP (R00332, EC 2.7.4.8). Catalysed by guanylate kinase: SOLI23_03275.
4) GDP <=> GTP. ATP + GDP <=> ADP + GTP (R00330, EC 2.7.4.6). Catalysed by nucleoside-diphosphate kinase: SOLI23_05000.

## Adenine ribonucleotide biosynthesis, IMP => ADP,ATP (module M00049, complete in this genome)
1) IMP => N6-(1,2-Dicarboxyethyl)-AMP. GTP + IMP + L-Aspartate <=> GDP + Orthophosphate + N6-(1,2-Dicarboxyethyl)-AMP (R01135, EC 6.3.4.4). Catalysed by adenylosuccinate synthase: SOLI23_18150.
2) N6-(1,2-Dicarboxyethyl)-AMP => AMP. N6-(1,2-Dicarboxyethyl)-AMP <=> Fumarate + AMP (R01083, EC 4.3.2.2). Catalysed by adenylosuccinate lyase: SOLI23_16375.
3) AMP <=> ADP. ATP + AMP <=> 2 ADP (R00127, EC 2.7.4.3). Catalysed by adenylate kinase: SOLI23_17595.
4) ADP <=> ATP. ATP + NDP <=> ADP + Nucleoside triphosphate (R00331, EC 2.7.4.6). Catalysed by nucleoside-diphosphate kinase: SOLI23_05000.

## Deoxyribonucleotide biosynthesis, ADP/GDP/CDP/UDP => dATP/dGTP/dCTP/dUTP (module M00053, partly present)
1) ADP => dADP. dADP + Thioredoxin disulfide + H2O <=> Thioredoxin + ADP (R02017, EC 1.17.4.1). Catalysed by ribonucleoside-diphosphate reductase beta chain: SOLI23_05490, SOLI23_06335.
2) dADP <=> dATP. ATP + dADP <=> ADP + dATP (R01137, EC 2.7.4.6). Catalysed by nucleoside-diphosphate kinase: SOLI23_05000.
3) New starting compound: GDP => dGDP. dGDP + Thioredoxin disulfide + H2O <=> GDP + Thioredoxin (R02019, EC 1.17.4.1). Catalysed by ribonucleoside-diphosphate reductase beta chain: SOLI23_05490, SOLI23_06335.
4) dGDP <=> dGTP. ATP + dGDP <=> ADP + dGTP (R01857, EC 2.7.4.6). Catalysed by nucleoside-diphosphate kinase: SOLI23_05000.
5) New starting compound: CDP => dCDP. dCDP + Thioredoxin disulfide + H2O <=> Thioredoxin + CDP (R02024, EC 1.17.4.1). Catalysed by ribonucleoside-diphosphate reductase beta chain: SOLI23_05490, SOLI23_06335.
6) dCDP => dCTP. ATP + dCDP <=> ADP + dCTP (R02326, EC 2.7.4.6). Catalysed by nucleoside-diphosphate kinase: SOLI23_05000.
7) New starting compound: UDP => dUDP. dUDP + Thioredoxin disulfide + H2O <=> Thioredoxin + UDP (R02018, EC 1.17.4.1). Catalysed by ribonucleoside-diphosphate reductase beta chain: SOLI23_05490, SOLI23_06335.
8) dUDP => dUTP. ATP + dUDP <=> ADP + dUTP (R02331, EC 2.7.4.6). Catalysed by nucleoside-diphosphate kinase: SOLI23_05000.

## Further reactions
Adenosine => Inosine. Adenosine + H2O <=> Inosine + Ammonia (R01560, EC 3.5.4.4). Catalysed by purine-nucleoside/S-methyl-5'-thioadenosine phosphorylase / adenosine deaminase: SOLI23_06560.
Inosine <=> Hypoxanthine. Inosine + Orthophosphate <=> Hypoxanthine + alpha-D-Ribose 1-phosphate (R01863, EC 2.4.2.1). Catalysed by purine-nucleoside phosphorylase: SOLI23_08250; purine-nucleoside/S-methyl-5'-thioadenosine phosphorylase / adenosine deaminase: SOLI23_06560.
Guanosine <=> Guanine. Guanosine + Orthophosphate <=> Guanine + alpha-D-Ribose 1-phosphate (R02147, EC 2.4.2.1). Catalysed by purine-nucleoside phosphorylase: SOLI23_08250; purine-nucleoside/S-methyl-5'-thioadenosine phosphorylase / adenosine deaminase: SOLI23_06560.
D-Ribose 5-phosphate => 5-Phospho-alpha-D-ribose 1-diphosphate. ATP + D-Ribose 5-phosphate <=> AMP + 5-Phospho-alpha-D-ribose 1-diphosphate (R01049, EC 2.7.6.1). Catalysed by ribose-phosphate pyrophosphokinase: SOLI23_18715.
1-(5'-Phosphoribosyl)-5-amino-4-imidazolecarboxamide <=> 5-Amino-4-imidazolecarboxyamide. 1-(5'-Phosphoribosyl)-5-amino-4-imidazolecarboxamide + Diphosphate <=> 5-Amino-4-imidazolecarboxyamide + 5-Phospho-alpha-D-ribose 1-diphosphate (R04378, EC 2.4.2.7). Catalysed by adenine phosphoribosyltransferase: SOLI23_11290.
Adenine => Hypoxanthine. Adenine + H2O <=> Hypoxanthine + Ammonia (R01244, EC 3.5.4.2). Catalysed by adenine deaminase: SOLI23_16310, SOLI23_18990.
Hypoxanthine => IMP. IMP + Diphosphate <=> Hypoxanthine + 5-Phospho-alpha-D-ribose 1-diphosphate (R01132, EC 2.4.2.8). Catalysed by hypoxanthine phosphoribosyltransferase: SOLI23_18815.
Adenine <=> Deoxyadenosine. Deoxyadenosine + Orthophosphate <=> Adenine + 2-Deoxy-D-ribose 1-phosphate (R02557, EC 2.4.2.1). Catalysed by purine-nucleoside phosphorylase: SOLI23_08250.
Deoxyadenosine => dAMP. ATP + Deoxyadenosine <=> ADP + dAMP (R02089, EC 2.7.1.76). Catalysed by deoxyadenosine/deoxycytidine kinase: SOLI23_18445.
dAMP <=> dADP. ATP + dAMP <=> ADP + dADP (R01547, EC 2.7.4.3). Catalysed by adenylate kinase: SOLI23_17595.
Deoxyinosine <=> Hypoxanthine. Deoxyinosine + Orthophosphate <=> Hypoxanthine + 2-Deoxy-D-ribose 1-phosphate (R02748, EC 2.4.2.1). Catalysed by purine-nucleoside phosphorylase: SOLI23_08250.
AMP <=> Adenine. AMP + Diphosphate <=> Adenine + 5-Phospho-alpha-D-ribose 1-diphosphate (R00190, EC 2.4.2.7). Catalysed by adenine phosphoribosyltransferase: SOLI23_11290.
Adenosine <=> Adenine. Adenosine + Orthophosphate <=> Adenine + alpha-D-Ribose 1-phosphate (R01561, EC 2.4.2.1). Catalysed by purine-nucleoside phosphorylase: SOLI23_08250; purine-nucleoside/S-methyl-5'-thioadenosine phosphorylase / adenosine deaminase: SOLI23_06560.
Xanthine => Xanthosine 5'-phosphate. Xanthosine 5'-phosphate + Diphosphate <=> Xanthine + 5-Phospho-alpha-D-ribose 1-diphosphate (R02142, EC 2.4.2.22, 2.4.2.8). Catalysed by hypoxanthine phosphoribosyltransferase: SOLI23_18815; xanthine phosphoribosyltransferase: SOLI23_00070.
Xanthosine <=> Xanthine. Xanthosine + Orthophosphate <=> Xanthine + alpha-D-Ribose 1-phosphate (R02297, EC 2.4.2.1). Catalysed by purine-nucleoside phosphorylase: SOLI23_08250.
P1,P4-Bis(5'-adenosyl)tetraphosphate => ADP. P1,P4-Bis(5'-adenosyl)tetraphosphate + H2O <=> 2 ADP (R00125, EC 3.6.1.41). Catalysed by bis(5'-nucleosyl)-tetraphosphatase (symmetrical): SOLI23_11135.
GMP => IMP. IMP + Ammonia + NADP+ <=> GMP + NADPH + H+ (R01134, EC 1.7.1.7). Catalysed by GMP reductase: SOLI23_07460.
Guanine => GMP. GMP + Diphosphate <=> Guanine + 5-Phospho-alpha-D-ribose 1-diphosphate (R01229, EC 2.4.2.22, 2.4.2.8). Catalysed by hypoxanthine phosphoribosyltransferase: SOLI23_18815; xanthine phosphoribosyltransferase: SOLI23_00070.
dGTP => dGMP. dGTP + H2O <=> dGMP + Diphosphate (R01855, EC 3.6.1.-). Catalysed by XTP/dITP diphosphohydrolase: SOLI23_11965.
Deoxyguanosine <=> dGMP. ATP + Deoxyguanosine <=> ADP + dGMP (R01967, EC 2.7.1.113). Catalysed by deoxyguanosine kinase: SOLI23_18440.
dGMP <=> dGDP. ATP + dGMP <=> ADP + dGDP (R02090, EC 2.7.4.8). Catalysed by guanylate kinase: SOLI23_03275.
N6-Succino-2-amino-2'-deoxyadenylate => dZMP. N6-Succino-2-amino-2'-deoxyadenylate <=> dZMP + Fumarate (R12851, EC 4.3.2.2). Catalysed by adenylosuccinate lyase: SOLI23_16375.
dZMP => dZDP. dZMP + ATP <=> dZDP + ADP (R12852, EC 2.7.4.8). Catalysed by guanylate kinase: SOLI23_03275.
dZDP => dZTP. dZDP + ATP <=> dZTP + ADP (R12853, EC 2.7.4.6). Catalysed by nucleoside-diphosphate kinase: SOLI23_05000.
Deoxyguanosine <=> Guanine. Deoxyguanosine + Orthophosphate <=> Guanine + 2-Deoxy-D-ribose 1-phosphate (R01969, EC 2.4.2.1). Catalysed by purine-nucleoside phosphorylase: SOLI23_08250.
GTP => Guanosine 3'-diphosphate 5'-triphosphate. ATP + GTP <=> AMP + Guanosine 3'-diphosphate 5'-triphosphate (R00429, EC 2.7.6.5). Catalysed by GTP diphosphokinase / guanosine-3',5'-bis(diphosphate) 3'-diphosphatase: SOLI23_11285; GTP pyrophosphokinase: SOLI23_02405.
Guanosine 3'-diphosphate 5'-triphosphate <=> Guanosine 3',5'-bis(diphosphate). Guanosine 3'-diphosphate 5'-triphosphate + H2O <=> Guanosine 3',5'-bis(diphosphate) + Orthophosphate (R03409, EC 3.6.1.11, 3.6.1.40). Catalysed by exopolyphosphatase / guanosine-5'-triphosphate,3'-diphosphate pyrophosphatase: SOLI23_02680.
Guanosine 3',5'-bis(diphosphate) <=> GDP. Guanosine 3',5'-bis(diphosphate) + H2O <=> GDP + Diphosphate (R00336, EC 3.1.7.2). Catalysed by GTP diphosphokinase / guanosine-3',5'-bis(diphosphate) 3'-diphosphatase: SOLI23_11285.
ITP => IDP. ITP + H2O <=> IDP + Orthophosphate (R00719, EC 3.6.1.73). Catalysed by inosine/xanthosine triphosphatase: yjjX (SOLI23_12610).
IDP <=> ITP. ATP + IDP <=> ADP + ITP (R00722, EC 2.7.4.6). Catalysed by nucleoside-diphosphate kinase: SOLI23_05000.
ITP => IMP. ITP + H2O <=> IMP + Diphosphate (R00720, EC 3.6.1.66). Catalysed by XTP/dITP diphosphohydrolase: SOLI23_11965.
ADP-ribose => D-Ribose 5-phosphate. ADP-ribose + H2O <=> AMP + D-Ribose 5-phosphate (R01054, EC 3.6.1.13, 3.6.1.-). Catalysed by ADP-ribose diphosphatase: SOLI23_04595, SOLI23_09485.
alpha-D-Ribose 1-phosphate <=> D-Ribose 5-phosphate (R01057, EC 5.4.2.2, 5.4.2.7). Catalysed by phosphoglucomutase: SOLI23_03990; phosphopentomutase: SOLI23_04630.
XTP => Xanthosine 5'-phosphate. XTP + H2O <=> Xanthosine 5'-phosphate + Diphosphate (R02720, EC 3.6.1.66). Catalysed by XTP/dITP diphosphohydrolase: SOLI23_11965.
dIDP <=> dITP. ATP + dIDP <=> ADP + dITP (R03530, EC 2.7.4.6). Catalysed by nucleoside-diphosphate kinase: SOLI23_05000.
dITP => 2'-Deoxyinosine 5'-phosphate. dITP + H2O <=> 2'-Deoxyinosine 5'-phosphate + Diphosphate (R03531, EC 3.6.1.66). Catalysed by XTP/dITP diphosphohydrolase: SOLI23_11965.
2',3'-Cyclic AMP => 3'-AMP. 2',3'-Cyclic AMP + H2O <=> 3'-AMP (R03537, EC 3.1.4.16). Catalysed by 2',3'-cyclic-nucleotide 2'-phosphodiesterase / 3'-nucleotidase: SOLI23_04505, SOLI23_11690; 2',3'-cyclic-nucleotide 2'-phosphodiesterase: SOLI23_04010.
3'-AMP => Adenosine. 3'-AMP + H2O <=> Adenosine + Orthophosphate (R01562, EC 3.1.3.6). Catalysed by 2',3'-cyclic-nucleotide 2'-phosphodiesterase / 3'-nucleotidase: SOLI23_04505, SOLI23_11690.
2',3'-Cyclic GMP => Guanosine 3'-phosphate. 2',3'-Cyclic GMP + H2O <=> Guanosine 3'-phosphate (R05135, EC 3.1.4.16). Catalysed by 2',3'-cyclic-nucleotide 2'-phosphodiesterase / 3'-nucleotidase: SOLI23_04505, SOLI23_11690; 2',3'-cyclic-nucleotide 2'-phosphodiesterase: SOLI23_04010.
Guanosine 3'-phosphate => Guanosine. Guanosine 3'-phosphate + H2O <=> Guanosine + Orthophosphate (R02148, EC 3.1.3.6). Catalysed by 2',3'-cyclic-nucleotide 2'-phosphodiesterase / 3'-nucleotidase: SOLI23_04505, SOLI23_11690.

## Compounds on the reference map, across all species
ATP; ADP; CO2; Ammonia; AMP; GDP; Glycine; DNA; GTP; RNA; Glyoxylate; 3'-Phosphoadenylyl sulfate; Adenosine 3',5'-bisphosphate; Sulfate; L-Glutamine; ITP; Urea; IDP; D-Ribose 5-phosphate; 5-Phospho-alpha-D-ribose 1-diphosphate; IMP; dATP; GMP; Adenine; Carbamoyl phosphate; dADP; Oxalate; Adenosine; Adenylyl sulfate; Guanine; Hypoxanthine; dGTP; HCO3-; Inosine; ADP-ribose; Deoxyguanosine; dAMP; dGDP; dGMP; Urate; Xanthine; Guanosine; Allantoate; Deoxyadenosine; 3',5'-Cyclic AMP; (S)-Ureidoglycolate; alpha-D-Ribose 1-phosphate; Xanthosine 5'-phosphate; XTP; Oxalureate; 3',5'-Cyclic GMP; Guanosine 3',5'-bis(diphosphate); P1,P4-Bis(5'-adenosyl)tetraphosphate; P1,P4-Bis(5'-guanosyl) tetraphosphate; dIDP; dITP; 3'-AMP; Oxamate; Xanthosine; (S)-Ureidoglycine; (R)(-)-Allantoin; (S)-Allantoin; 2',3'-Cyclic AMP; N-Formiminoglycine; 5-Phosphoribosylamine; Aminoimidazole ribotide; Adenosine tetraphosphate; Inosine 5'-tetraphosphate; N6-(1,2-Dicarboxyethyl)-AMP; 5'-Phosphoribosylglycinamide; 5-Amino-4-imidazolecarboxyamide; 5'-Phosphoribosyl-N-formylglycinamide; P1,P4-Bis(5'-xanthosyl) tetraphosphate; Guanosine 3'-diphosphate 5'-triphosphate; 2-(Formamido)-N1-(5'-phosphoribosyl)acetamidine; 1-(5'-Phosphoribosyl)-5-amino-4-imidazolecarboxamide; 1-(5'-Phosphoribosyl)-5-formamido-4-imidazolecarboxamide; 1-(5-Phospho-D-ribosyl)-5-amino-4-imidazolecarboxylate; 1-(5'-Phosphoribosyl)-5-amino-4-(N-succinocarboxamide)-imidazole; 5-Aminoimidazole; Deoxyinosine; Urate-3-ribonucleoside; 5-Ureido-4-imidazole carboxylate; 5-Amino-4-imidazole carboxylate; Acetyl adenylate; Guanosine 3'-phosphate; 2',3'-Cyclic GMP; Imidazolone; 2'-Deoxyinosine 5'-phosphate; P1,P3-Bis(5'-adenosyl) triphosphate; 5'-Benzoylphosphoadenosine; 5'-Butyrylphosphoinosine; 5-Hydroxyisourate; 5-Hydroxy-2-oxo-4-ureido-2,5-dihydro-1H-imidazole-5-carboxylate; 5-Carboxyamino-1-(5-phospho-D-ribosyl)imidazole; N6-Succino-2-amino-2'-deoxyadenylate; dZMP; dZDP; dZTP; 8-Hydroxyadenine; 2,8-Dihydroxyadenine

## Modules complete in this genome
De novo purine biosynthesis, PRPP + glutamine => IMP (M00048)
Adenine ribonucleotide biosynthesis, IMP => ADP,ATP (M00049)
Guanine ribonucleotide biosynthesis, IMP => GDP,GTP (M00050)
PRPP biosynthesis, ribose-5P => PRPP (M00005)

## Related pathways
Pentose phosphate pathway; Arginine biosynthesis; Alanine, aspartate and glutamate metabolism; Glycine, serine and threonine metabolism; Histidine metabolism; Glyoxylate and dicarboxylate metabolism; Thiamine metabolism; Riboflavin metabolism; Folate biosynthesis
